One subsystem of Achromobacter xylosoxidans G1413 (cristalzucsd/Achromobacter_xylosoxidans), a genome-scale metabolic model of Achromobacter xylosoxidans: 8 reactions and 19 genes.
The model file names no subsystems; reactions are grouped by the subsystem or pathway that their identifiers have in BiGG, VMH, KEGG or MetaCyc, so a group may be only a fragment of its pathway.

1. Glycolaldehyde dehydrogenase, EC 1.2.1.21
   NAD+ + H2O + Glycolaldehyde => 2 H+ + Glycolate + NADH  (cytoplasm)
   Genes: fig|222.441.peg.5541 or fig|222.441.peg.551 or fig|222.441.peg.551 or fig|222.441.peg.551 or fig|222.441.peg.6027 or fig|222.441.peg.2796 or fig|222.441.peg.1675 or fig|222.441.peg.1026

2. Formyltetrahydrofolate deformylase, EC 3.5.1.10
   10-Formyltetrahydrofolate + H2O => H+ + 5,6,7,8-Tetrahydrofolate + Formate  (cytoplasm)
   Genes: fig|222.441.peg.6745

3. Glycine Cleavage System, EC 1.4.4.2, 1.8.1.4, 2.1.2.10
   NAD+ + 5,6,7,8-Tetrahydrofolate + Glycine => Ammonium + 5,10-Methylenetetrahydrofolate + NADH + CO2  (cytoplasm)
   Genes: (fig|222.441.peg.6163 and fig|222.441.peg.3140 and fig|222.441.peg.3199 and fig|222.441.peg.4040 and fig|222.441.peg.1538) or (fig|222.441.peg.1802 and fig|222.441.peg.1804 and fig|222.441.peg.1803)

4. Methylenetetrahydrofolate dehydrogenase (NADP), EC 1.5.1.5
   NADP+ + 5,10-Methylenetetrahydrofolate <=> 5,10-Methenyltetrahydrofolate + NADPH  (cytoplasm)
   Genes: fig|222.441.peg.3193

5. Methenyltetrahydrofolate cyclohydrolase, EC 3.5.4.9, 1.5.1.15
   H2O + 5,10-Methenyltetrahydrofolate <=> 10-Formyltetrahydrofolate + H+  (cytoplasm)
   Genes: fig|222.441.peg.3193

6. Tetrahydrofolate aminomethyltransferase, EC 2.1.2.10
   H2O + 5,10-Methenyltetrahydrofolate => H+ + 5-Formyltetrahydrofolate  (cytoplasm)
   Genes: fig|222.441.peg.1802

7. Aminomethyltransferase, EC 2.1.2.10
   H+ + 5-Formyltetrahydrofolate => H2O + 5,10-Methenyltetrahydrofolate  (cytoplasm)
   Genes: fig|222.441.peg.1802 or fig|222.441.peg.1270

8. 5,10-methylenetetrahydrofolate reductase (NADH), EC 1.5.1.20
   2 H+ + 5,10-Methylenetetrahydrofolate + NADH => 5-Methyltetrahydrofolate + NAD+  (cytoplasm)
   Genes: fig|222.441.peg.673 or fig|222.441.peg.1263

Genes: fig|222.441.peg.6745, fig|222.441.peg.6163, fig|222.441.peg.3140, fig|222.441.peg.3199, fig|222.441.peg.4040, fig|222.441.peg.1538, fig|222.441.peg.1802, fig|222.441.peg.1804, fig|222.441.peg.1803, fig|222.441.peg.3193, fig|222.441.peg.673, fig|222.441.peg.1263, fig|222.441.peg.5541, fig|222.441.peg.551, fig|222.441.peg.6027, fig|222.441.peg.2796, fig|222.441.peg.1675, fig|222.441.peg.1026, fig|222.441.peg.1270

Subsystem: Folate Metabolism